NAD metabolism in Enterococcus faecalis ERV41
Subsystem of AGORA2 Enterococcus faecalis ERV41, a genome-scale metabolic model of Enterococcus faecalis ERV41, version 2.01. It holds 14 reactions and 17 genes.

reaction | equation | compartment | EC | gene rule | PMID
NAD Kinase | ATP + NAD+ -> ADP + H+ + NADP+ | cytosol | 2.7.1.23 | HMPREF1334_RS16695 | -
NAD kinase (dTTP) | dTTP + NAD+ -> dTDP + H+ + NADP+ | cytosol | 2.7.1.23 | HMPREF1334_RS16695 | -
nicotinamide-nucleotide adenylyltransferase | ATP + H+ + NMN -> NAD+ + Diphosphate | cytosol | 2.7.7.1, 2.7.7.18 | HMPREF1334_RS06430 | -
NMN phosphatase | ADP + H+ + NMN -> ATP + N-Ribosylnicotinamide | cytosol | 3.1.3.2 | HMPREF1334_RS12250 | -
Purine-Nucleoside Phosphorylase | phosphate + N-Ribosylnicotinamide <-> H+ + Nicotinamide + alpha-D-Ribose 1-phosphate | cytosol | 2.4.2.-, 2.4.2.1 | (HMPREF1334_RS08465 or HMPREF1334_RS08470) or HMPREF1334_RS08470 or (WP_002356180.1 or WP_002359338.1) | -
nicotinamidase | H2O + Nicotinamide -> Nicotinate + Ammonium | cytosol | 3.5.1.19 | HMPREF1334_RS14635 | -
NAPRTase | H+ + Nicotinate + 5-Phospho-alpha-D-ribose 1-diphosphate -> Nicotinate D-ribonucleotide + Diphosphate | cytosol | 2.4.2.11 | HMPREF1334_RS18035 or WP_002356538.1 | -
Nicotinate-Nucleotide Adenylyltransferase | ATP + H+ + Nicotinate D-ribonucleotide -> Deamino-NAD+ + Diphosphate | cytosol | 2.7.7.1, 2.7.7.18 | 1134791.3.490_4.peg | -
NAD synthase (nh3) | ATP + Deamino-NAD+ + Ammonium -> AMP + H+ + NAD+ + Diphosphate | cytosol | 6.3.1.5, 6.3.5.1 | 1134791.3.2752.peg | -
NAD Synthase (Glutamine-Hydrolysing) | ATP + Deamino-NAD+ + L-glutamine + H2O -> AMP + L-glutamate + H+ + NAD+ + Diphosphate | cytosol | 6.3.5.1 | WP_002357271.1 | -
Nicotinate-nucleotide dimethylbenzimidazole phosphoribosyltransferase | 5,6-Dimethylbenzimidazole + Nicotinate D-ribonucleotide -> N1-(5-Phospho-alpha-D-ribosyl)-5,6-dimethylbenzimidazole + H+ + Nicotinate | cytosol | 2.4.2.21 | - | -
nucleotide phosphatase | H+ + Nicotinate + alpha-D-Ribose 1-phosphate <-> Nicotinate D-ribonucleoside + phosphate | cytosol | 2.4.2.1 | (HMPREF1334_RS08470 or HMPREF1334_RS08465) or (WP_002359338.1 or WP_002356180.1) | -
Nicotinate D-Ribonucleotide Phosphohydrolase | H2O + Nicotinate D-ribonucleotide -> Nicotinate D-ribonucleoside + phosphate | cytosol | 3.1.3.-, 3.1.3.5 | HMPREF1334_RS19475 or WP_002415851.1 | -
NADH peroxidase | Hydrogen peroxide + H+ + NADH -> 2 H2O + NAD+ | cytosol | - | (WP_002416912.1 or HMPREF1334_RS11700) or (HMPREF1334_RS11700 or WP_002416912.1) | -